AGORA2 Pseudomonas monteilii NBRC 103158: Cell wall biosynthesis
Organism: Pseudomonas monteilii NBRC 103158
36 reactions and 28 genes.
Reactions are grouped by the subsystem they have in other AGORA2 strains.

- CMP + 2 H+ + Plasmenylethanolamine ⇌ 1-Alkenyl-2-acylglycerol + CDP-ethanolamine(1-) in the cytoplasm. R07384, encoded by g.242449.CDS.253.
- Ethanolamine → Acetaldehyde + Ammonium in the cytoplasm. Ethanolamine ammonia-lyase (EC 4.3.1.7), encoded by g.242449.CDS.2140 or g.242449.CDS.2864 or g.242449.CDS.2244.
- Ethanolamine + phosphate → (2-Aminoethyl)phosphonate + Hydrogen peroxide in the cytoplasm. Ethanolamine phosphorylase (EC 4.99.1.-), encoded by g.242449.CDS.2224.
- Acetyl-CoA + D-Glucosamine 1-phosphate → N-Acetyl-D-glucosamine 1-phosphate + CoA + H+ in the cytoplasm. glucosamine-1-phosphate N-acetyltransferase (EC 2.3.1.157), encoded by g.242449.CDS.5286 and g.242449.CDS.5286.
- ATP + Ammonium + Undecaprenyl-diphospho-N-acetylmuramoyl-(N-acetylglucosamine)-L-alanyl-D-glutamyl-L-lysyl-D-alanyl-D-alanine → ADP + H+ + phosphate + Undecaprenyl-diphospho-N-acetylmuramoyl-(N-acetylglucosamine)-L-alanyl-D-glutaminyl-L-lysyl-D-alanyl-D-alanine in the cytoplasm. glutamine synthetase (uaaAgld) (EC 6.3.1.2), encoded by g.242449.CDS.4385 or g.242449.CDS.281 or g.242449.CDS.4484.
- 3-hydroxyadipyl-CoA + NAD+ → 2 H+ + NADH + 3-Oxoadipyl-CoA in the cytoplasm. 3-hydroxybutyryl-CoA dehydrogenase (EC 1.1.1.157), no gene assigned.
- Glycerol 3-phosphate + fa6coa,Iso-C16:0 CoA Isohexadecanoyl-CoA ⇌ 1-hexadecanoyl-sn-glycerol 3-phosphate + CoA in the cytoplasm. Hexadecanoyl(palmitoyl)-glycerol-3-phosphate O-acyltransferase, encoded by g.242449.CDS.5480 or (g.242449.CDS.2358 and g.242449.CDS.3718).
- D-Glucosamine 1-phosphate ⇌ D-Glucosamine 6-phosphate in the cytoplasm. phosphoglucosamine mutase (EC 5.4.2.10), encoded by g.242449.CDS.4543.
- Glycerol 3-phosphate + Stearoyl-CoA (n-C18:0CoA) → 1-octadecanoyl-sn-glycerol 3-phosphate + CoA in the cytoplasm. Stearoyl-glycerol-3-phosphate O-acyltransferase, encoded by g.242449.CDS.5480 or (g.242449.CDS.2358 and g.242449.CDS.3718).
- Glycerol 3-phosphate + Tetradecanoyl-CoA (n-C14:0CoA) ⇌ 1-tetradecanoyl-sn-glycerol 3-phosphate + CoA in the cytoplasm. Tetradecanoyl-CoA(myristoyl)-glycerol-3-phosphate O-acyltransferase, encoded by g.242449.CDS.5480 or (g.242449.CDS.2358 and g.242449.CDS.3718).
- dTDP-4-dehydro-6-deoxy-alpha-D-glucose(2-) → dTDP-4-dehydro-6-deoxy-L-mannose(2-) in the cytoplasm. DTDP-4-Dehydrorhamnose 3, 5-Epimerase (EC 5.1.3.13), encoded by g.242449.CDS.4173 or g.242449.CDS.4264 or g.242449.CDS.1238.
- Myristoyllipoteichoic acid (n=24), linked, unsubstituted + 24 UDP-N-acetyl-alpha-D-glucosamine(2-) ⇌ 24 H+ + Myristoyllipoteichoic acid (n=24), linked, N-acetyl-D-glucosamine + 24 UDP in the cytoplasm. myristoyl-lipoteichoic acid synthesis (n=24), linked, N-acetylglucosamine substituted (EC 2.7.8.-), encoded by g.242449.CDS.1103.
- Palmitoyllipoteichoic acid (n=24), linked, unsubstituted + 24 UDP-N-acetyl-alpha-D-glucosamine(2-) ⇌ 24 H+ + Palmitoyllipoteichoic acid (n=24), linked, N-acetyl-D-glucosamine + 24 UDP in the cytoplasm. palmitoyl-lipoteichoic acid synthesis (n=24), linked, N-acetylglucosamine substituted (EC 2.7.8.-), encoded by g.242449.CDS.1103.
- Stearoyllipoteichoic acid (n=24), linked, unsubstituted + 24 UDP-N-acetyl-alpha-D-glucosamine(2-) ⇌ 24 H+ + Stearoyllipoteichoic acid (n=24), linked, N-acetyl-D-glucosamine + 24 UDP in the cytoplasm. stearoyl-lipoteichoic acid synthesis (n=24), linked, N-acetylglucosamine substituted (EC 2.7.8.-), encoded by g.242449.CDS.1103.
- Anteisopentadecanoyllipoteichoic acid (n=24), linked, unsubstituted + 24 UDP-N-acetyl-alpha-D-glucosamine(2-) ⇌ Anteisopentadecanoyllipoteichoic acid (n=24), linked, N-acetyl-D-glucosamine + 24 H+ + 24 UDP in the cytoplasm. anteisopentadecanoyl-lipoteichoic acid synthesis (n=24), linked, N-acetylglucosamine substituted (EC 2.7.8.-), encoded by g.242449.CDS.1103.
- Anteisoheptadecanoyllipoteichoic acid (n=24), linked, unsubstituted + 24 UDP-N-acetyl-alpha-D-glucosamine(2-) ⇌ Anteisoheptadecanoyllipoteichoic acid (n=24), linked, N-acetyl-D-glucosamine + 24 H+ + 24 UDP in the cytoplasm. anteisoheptadecanoyl-lipoteichoic acid synthesis (n=24), linked, N-acetylglucosamine substituted (EC 2.7.8.-), encoded by g.242449.CDS.1103.
- Isotetradecanoyllipoteichoic acid (n=24), linked, unsubstituted + 24 UDP-N-acetyl-alpha-D-glucosamine(2-) ⇌ 24 H+ + Isotetradecanoyllipoteichoic acid (n=24), linked, N-acetyl-D-glucosamine + 24 UDP in the cytoplasm. isotetradecanoyl-lipoteichoic acid synthesis (n=24), linked, N-acetylglucosamine substituted (EC 2.7.8.-), encoded by g.242449.CDS.1103.
- Isopentadecanoyllipoteichoic acid (n=24), linked, unsubstituted + 24 UDP-N-acetyl-alpha-D-glucosamine(2-) ⇌ 24 H+ + Isopentadecanoyllipoteichoic acid (n=24), linked, N-acetyl-D-glucosamine + 24 UDP in the cytoplasm. isopentadecanoyl-lipoteichoic acid synthesis (n=24), linked, N-acetylglucosamine substituted (EC 2.7.8.-), encoded by g.242449.CDS.1103.
- Isohexadecanoyllipoteichoic acid (n=24), linked, unsubstituted + 24 UDP-N-acetyl-alpha-D-glucosamine(2-) ⇌ 24 H+ + Isohexadecanoyllipoteichoic acid (n=24), linked, N-acetyl-D-glucosamine + 24 UDP in the cytoplasm. isohexadecanoyl-lipoteichoic acid synthesis (n=24), linked, N-acetylglucosamine substituted (EC 2.7.8.-), encoded by g.242449.CDS.1103.
- Isoheptadecanoyllipoteichoic acid (n=24), linked, unsubstituted + 24 UDP-N-acetyl-alpha-D-glucosamine(2-) ⇌ 24 H+ + Isoheptadecanoyllipoteichoic acid (n=24), linked, N-acetyl-D-glucosamine + 24 UDP in the cytoplasm. isoheptadecanoyl-lipoteichoic acid synthesis (n=24), linked, N-acetylglucosamine substituted (EC 2.7.8.-), encoded by g.242449.CDS.1103.
- H+ + NADPH + UDP-N-acetyl-3-O-(1-carboxyvinyl)-D-glucosamine → NADP+ + UDP-N-acetylmuramate in the cytoplasm. UDP-N-acetylenolpyruvoylglucosamine reductase (EC 1.1.1.158), encoded by g.242449.CDS.3305.
- L-alanine + ATP + UDP-N-acetylmuramate → ADP + H+ + phosphate + UDP-N-acetylmuramoyl-L-alanine in the cytoplasm. UDP-N-acetylmuramoyl-L-alanine synthetase (EC 6.3.2.8), encoded by g.242449.CDS.602.
- ATP + D-Glutamate + UDP-N-acetylmuramoyl-L-alanine → ADP + H+ + phosphate + UDP-N-acetylmuramoyl-L-alanyl-D-glutamate in the cytoplasm. UDP-N-acetylmuramoyl-L-alanyl-D-glutamate synthetase (EC 6.3.2.9), encoded by g.242449.CDS.689.
- meso-2,6-Diaminoheptanedioate + ATP + UDP-N-acetylmuramoyl-L-alanyl-D-glutamate → ADP + H+ + phosphate + UDP-N-acetylmuramoyl-L-alanyl-D-gamma-glutamyl-meso-2,6-diaminopimelate in the cytoplasm. UDP-N-acetylmuramoyl-L-alanyl-D-glutamyl-meso-2,6-diaminopimelate synthetase (EC 6.3.2.13), encoded by g.242449.CDS.16.
- D-Alanyl-D-alanine + ATP + UDP-N-acetylmuramoyl-L-alanyl-D-gamma-glutamyl-meso-2,6-diaminopimelate → ADP + H+ + phosphate + UDP-N-acetylmuramoyl-L-alanyl-D-glutamyl-meso-2,6-diaminopimeloyl-D-alanyl-D-alanine in the cytoplasm. UDP-N-acetylmuramoyl-L-alanyl-D-glutamyl-meso-2,6-diaminopimeloyl-D-alanyl-D-alanine synthetase (EC 6.3.2.15), encoded by g.242449.CDS.384.
- Undecaprenyl phosphate + UDP-N-acetylmuramoyl-L-alanyl-D-glutamyl-meso-2,6-diaminopimeloyl-D-alanyl-D-alanine → Undecaprenyl-diphospho-N-acetylmuramoyl-L-alanyl-D-glutamyl-meso-2,6-diaminopimeloyl-D-alanyl-D-alanine + UMP in the cytoplasm. phospho-N-acetylmuramoyl-pentapeptide-transferase (meso-2,6-diaminopimelate) (EC 2.7.8.13), encoded by g.242449.CDS.253.
- UDP-N-acetyl-alpha-D-glucosamine(2-) + Undecaprenyl-diphospho-N-acetylmuramoyl-L-alanyl-D-glutamyl-meso-2,6-diaminopimeloyl-D-alanyl-D-alanine → H+ + Undecaprenyl-diphospho-N-acetylmuramoyl-(N-acetylglucosamine)-L-ala-D-glu-meso-2,6-diaminopimeloyl-D-ala-D-ala + UDP in the cytoplasm. UDP-N-acetylglucosamine-N-acetylmuramyl-(pentapeptide)pyrophosphoryl-undecaprenol N-acetylglucosamine transferase (EC 2.4.1.227), encoded by g.242449.CDS.922.
- ATP + Ammonium + Undecaprenyl-diphospho-N-acetylmuramoyl-(N-acetylglucosamine)-L-ala-D-glu-meso-2,6-diaminopimeloyl-D-ala-D-ala → ADP + H+ + phosphate + Undecaprenyl-diphospho-N-acetylmuramoyl-(N-acetylglucosamine)-L-alanyl-D-glutaminyl-meso-2,6-diaminopimeloyl-D-alanyl-D-alanine in the cytoplasm. glutamine synthetase (uaagmda) (EC 6.3.1.2), encoded by g.242449.CDS.4484 or g.242449.CDS.281 or g.242449.CDS.4385.
- Peptidoglycan polymer (n-1 subunits) + H+ + Undecaprenyl-diphospho-N-acetylmuramoyl-(N-acetylglucosamine)-L-ala-D-glu-meso-2,6-diaminopimeloyl-D-ala-D-ala → Peptidoglycan polymer (n subunits) + CO2 + Undecaprenyl diphosphate in the cytoplasm. Peptidoglycan subunit synthesis, encoded by g.242449.CDS.4741 or g.242449.CDS.68.
- H2O + Undecaprenyl diphosphate → H+ + phosphate + Undecaprenyl phosphate in the cytoplasm. undecaprenyl-diphosphatase (EC 3.6.1.27), encoded by g.242449.CDS.1455.
- UDP-N-acetyl-alpha-D-glucosamine(2-) + Undecaprenyl phosphate → UMP + Undecaprenyl diphospho N-acetyl-glucosamine in the cytoplasm. UDP-N-acetylglucosamine:undecaprenylphosphate N-acetylglucosamine -1-phosphate transferase (EC 2.7.8.33), encoded by g.242449.CDS.1103.
- UDP-N-acetylmuramoyl-L-alanyl-gamma-D-glutamyl-L-lysyl-D-alanyl-D-alanine + Undecaprenyl phosphate → Undecaprenyl-diphospho-N-acetylmuramoyl-L-alanyl-gamma-D-glutamyl-L-lysyl-D-alanyl-D-alanine + UMP in the cytoplasm. phospho-N-acetylmuramoyl-pentapeptide-transferase (gamma-glutamate) (EC 2.7.8.13), encoded by g.242449.CDS.253.
- Undecaprenyl-diphospho-N-acetylmuramoyl-L-alanyl-gamma-D-glutamyl-L-lysyl-D-alanyl-D-alanine + UDP-N-acetyl-alpha-D-glucosamine(2-) → H+ + Undecaprenyl-diphospho-N-acetylmuramoyl-(N-acetylglucosamine)-L-alanyl-gamma-D-glutamyl-L-lysyl-D-alanyl-D-alanine + UDP in the cytoplasm. UDP-N-acetylglucosamine-N-acetylmuramyl-(pentapeptide)pyrophosphoryl-undecaprenol N-acetylglucosamine transferase (EC 2.4.1.227), encoded by g.242449.CDS.922.
- ATP + Ammonium + Undecaprenyl-diphospho-N-acetylmuramoyl-(N-acetylglucosamine)-L-alanyl-gamma-D-glutamyl-L-lysyl-D-alanyl-D-alanine → ADP + H+ + phosphate + Undecaprenyl-diphospho-N-acetylmuramoyl-(N-acetylglucosamine)-L-alanyl-D-isoglutaminyl-L-lysyl-D-alanyl-D-alanine in the cytoplasm. glutamine synthetase (uaaGgla) (EC 6.3.1.2), encoded by g.242449.CDS.281 or g.242449.CDS.4484 or g.242449.CDS.4385.
- Farnesyl diphosphate + 8 Isopentenyl diphosphate → 8 Diphosphate + Undecaprenyl diphosphate in the cytoplasm. Undecaprenyl diphosphate synthase (EC 2.5.1.31), encoded by g.242449.CDS.5116.
- 2-Octaprenyl-6-methoxy-1,4-benzoquinone + S-Adenosyl-L-methionine → 2-Octaprenyl-3-methyl-6-methoxy-1,4-benzoquinone + S-Adenosyl-L-homocysteine + H+ in the cytoplasm. URFGTT (EC 2.1.1.-), encoded by g.242449.CDS.132.

Genes: g.242449.CDS.1103, g.242449.CDS.253, g.242449.CDS.2140, g.242449.CDS.2864, g.242449.CDS.2244, g.242449.CDS.2224, g.242449.CDS.5286, g.242449.CDS.4385, g.242449.CDS.281, g.242449.CDS.4484, g.242449.CDS.5480, g.242449.CDS.2358, g.242449.CDS.3718, g.242449.CDS.4741, g.242449.CDS.68, g.242449.CDS.4543, g.242449.CDS.4173, g.242449.CDS.4264, g.242449.CDS.1238, g.242449.CDS.16, g.242449.CDS.922, g.242449.CDS.689, g.242449.CDS.602, g.242449.CDS.3305, g.242449.CDS.1455, g.242449.CDS.5116, g.242449.CDS.384, g.242449.CDS.132